One subsystem of GCA_003479805.1 (dienerlab/2026_strain_course), a genome-scale metabolic model of an organism or community that the file does not name: 3 reactions and 3 genes.

1. ATP:L-aspartate 4-phosphotransferase, EC 2.7.2.4
   ATP + L-Aspartate <=> ADP + 4-Phospho-L-aspartate  (cytosol)
   Genes: QUHV01000001_1_165

2. L-Aspartate-4-semialdehyde:NADP+ oxidoreductase (phosphorylating), EC 1.2.1.11
   Phosphate + NADP + L-Aspartate4-semialdehyde <=> H+ + NADPH + 4-Phospho-L-aspartate  (cytosol)
   Genes: QUHV01000001_1_166

3. LL-2,6-diaminoheptanedioate:2-oxoglutarate aminotransferase, EC 2.6.1.83
   2-Oxoglutarate + LL-2,6-Diaminopimelate <=> H2O + H+ + L-Glutamate + tetrahydrodipicolinate  (cytosol)
   Genes: QUHV01000003_1_122

Subsystem: L-lysine biosynthesis VI